One subsystem of Mada85 (Talon-Jost/SynCom), a genome-scale metabolic model of an organism or community that the file does not name: 20 reactions and 5 genes.

- 2-Phospho-D-glycerate ⇌ H2O + Phosphoenolpyruvate in the cytosol. 2-phospho-D-glycerate hydro-lyase (phosphoenolpyruvate-forming) (EC 4.2.1.11), encoded by gnl_DSMZ_unitig_0_quiver_consensus_2580372_2579101. KEGG R00658; MetaNetX MNXR97932.
- H+ + ADP + Phosphoenolpyruvate → Pyruvate + ATP in the cytosol. ATP:pyruvate 2-O-phosphotransferase (EC 2.7.1.40), encoded by gnl_DSMZ_unitig_0_quiver_consensus_1800270_1798864. KEGG R00200; MetaNetX MNXR103371.
- H+ + Phosphoenolpyruvate + GDP → Pyruvate + GTP in the cytosol. GTP:pyruvate 2-O-phosphotransferase (EC 2.7.1.40), encoded by gnl_DSMZ_unitig_0_quiver_consensus_1800270_1798864. KEGG R00430; MetaNetX MNXR100460.
- H+ + Phosphoenolpyruvate + CDP → Pyruvate + CTP in the cytosol. CTP:pyruvate 2-O-phosphotransferase (EC 2.7.1.40), encoded by gnl_DSMZ_unitig_0_quiver_consensus_1800270_1798864. KEGG R00572; MetaNetX MNXR103373.
- H+ + UDP + Phosphoenolpyruvate → Pyruvate + UTP in the cytosol. UTP:pyruvate 2-O-phosphotransferase (EC 2.7.1.40), encoded by gnl_DSMZ_unitig_0_quiver_consensus_1800270_1798864. KEGG R00659; MetaNetX MNXR103372.
- H+ + Phosphoenolpyruvate + IDP → Pyruvate + ITP in the cytosol. ITP:pyruvate 2-O-phosphotransferase (EC 2.7.1.40), encoded by gnl_DSMZ_unitig_0_quiver_consensus_1800270_1798864. KEGG R00724; MetaNetX MNXR103374.
- H+ + Phosphoenolpyruvate + dADP → Pyruvate + dATP in the cytosol. dATP:pyruvate 2-O-phosphotransferase (EC 2.7.1.40), encoded by gnl_DSMZ_unitig_0_quiver_consensus_1800270_1798864. KEGG R01138; MetaNetX MNXR97145.
- H+ + Phosphoenolpyruvate + dGDP → Pyruvate + dGTP in the cytosol. dGTP:pyruvate 2-O-phosphotransferase (EC 2.7.1.40), encoded by gnl_DSMZ_unitig_0_quiver_consensus_1800270_1798864. KEGG R01858; MetaNetX MNXR95613.
- H+ + Phosphoenolpyruvate + NDP → Pyruvate + NTP in the cytosol. NTP:pyruvate O2-phosphotransferase (EC 2.7.1.40), encoded by gnl_DSMZ_unitig_0_quiver_consensus_1800270_1798864. KEGG R02320; MetaNetX MNXR107441.
- D-glucose-6-phosphate ⇌ D-fructose-6-phosphate in the cytosol. D-glucose-6-phosphate aldose-ketose-isomerase (EC 5.3.1.9), no gene assigned. KEGG R00771; MetaNetX MNXR106678.
- beta-D-Glucose 6-phosphate ⇌ D-fructose-6-phosphate in the cytosol. beta-D-Glucose 6-phosphate ketol-isomerase (EC 5.3.1.9), no gene assigned.
- D-fructose-1,6-bisphosphate ⇌ Glycerone-phosphate + Glyceraldehyde3-phosphate in the cytosol. D-fructose-1,6-bisphosphate D-glyceraldehyde-3-phosphate-lyase (glycerone-phosphate-forming) (EC 4.1.2.13, 4.1.2.7), encoded by gnl_DSMZ_unitig_0_quiver_consensus_216934_217911. KEGG R01068; MetaNetX MNXR99459.
- Glyceraldehyde3-phosphate ⇌ Glycerone-phosphate in the cytosol. D-glyceraldehyde-3-phosphate aldose-ketose-isomerase (EC 5.3.1.1), encoded by gnl_DSMZ_unitig_0_quiver_consensus_1727496_1726726. KEGG R01015; MetaNetX MNXR104918.
- Sedoheptulose 1,7-bisphosphate ⇌ Glycerone-phosphate + D-Erythrose4-phosphate in the cytosol. Sedoheptulose 1,7-bisphosphate D-glyceraldehyde-3-phosphate-lyase (EC 4.1.2.13, 4.1.2.7), encoded by gnl_DSMZ_unitig_0_quiver_consensus_216934_217911. KEGG R01829; MetaNetX MNXR99461.
- D-fructose-1-phosphate ⇌ Glycerone-phosphate + D-Glyceraldehyde in the cytosol. D-Fructose 1-phosphate D-glyceraldehyde-3-phosphate-lyase (EC 4.1.2.13, 4.1.2.7), encoded by gnl_DSMZ_unitig_0_quiver_consensus_216934_217911. KEGG R02568; MetaNetX MNXR99460.
- 1,6-di-O-phosphonato-beta-D-fructofuranose ⇌ Glycerone-phosphate + Glyceraldehyde3-phosphate in the cytosol. beta-D-fructose-1,6-bisphosphate D-glyceraldehyde-3-phosphate-lyase (glycerone-phosphate-forming) (EC 4.1.2.13, 4.1.2.7), encoded by gnl_DSMZ_unitig_0_quiver_consensus_216934_217911.
- 2-Phospho-D-glycerate ⇌ 3-Phosphoglycerate in the cytosol. 2-Phospho-D-glycerate 2,3-phosphomutase (EC 5.4.2.11, 3.1.3.13), encoded by gnl_DSMZ_unitig_0_quiver_consensus_308473_309195. KEGG R01518; MetaNetX MNXR102547.
- D-glucose-6-phosphate ⇌ beta-D-Glucose 6-phosphate in the cytosol. alpha-D-Glucose 6-phosphate ketol-isomerase (EC 5.3.1.9), no gene assigned.
- 3-Phospho-D-erythronate ⇌ H2O + Phosphoenol-4-deoxy-3-tetrulosonate in the cytosol. 3-Phospho-D-erythronate hydro-lyase (EC 4.2.1.11), encoded by gnl_DSMZ_unitig_0_quiver_consensus_2580372_2579101. KEGG R04206; MetaNetX MNXR108733.
- 6-O-phosphonato-alpha-D-glucopyranose ⇌ 6-O-phosphonato-beta-D-fructofuranose in the cytosol. alpha-D-Glucose 6-phosphate ketol-isomerase (EC 5.3.1.9), no gene assigned.

Genes: gnl_DSMZ_unitig_0_quiver_consensus_1800270_1798864, gnl_DSMZ_unitig_0_quiver_consensus_2580372_2579101, gnl_DSMZ_unitig_0_quiver_consensus_1727496_1726726, gnl_DSMZ_unitig_0_quiver_consensus_216934_217911, gnl_DSMZ_unitig_0_quiver_consensus_308473_309195

Subsystem: glycolysis V (Pyrococcus)